Galactose metabolism in an organism or community that the file does not name
Subsystem of Model Exported from COBRA Toolbox (emilpaulitz/PCM), a genome-scale metabolic model of an organism or community that the file does not name. It holds 7 reactions and 1 gene.

reaction | equation | compartment | EC | gene rule | PMID
R01104: galactosylglycerol galactohydrolase | H2O, water + 3-beta-D-Galactosyl-sn-glycerol → Glycerol + D-Galactose | chloroplast | 3.2.1.22 | - | -
R10619: D-galactose 1-epimerase; | D-Galactose ⇌ alpha-D-Galactose | chloroplast | 5.1.3.3 | - | -
R01092: ATP:alpha-D-galactose 1-phosphotransferase | Adenosine 5-triphosphate + H+, proton + alpha-D-Galactose ⇌ Adenosine 5-diphosphate + alpha-D-Galactose 1-phosphate | chloroplast | 2.7.1.6 | - | -
R00955: UDP-glucose:alpha-D-galactose-1-phosphate uridylyltransferase | UDP-Glucose + alpha-D-Galactose 1-phosphate ⇌ UDP-alpha-D-galactose + 2 H+, proton + Glucose 1-phosphate | chloroplast | 2.7.7.12 | - | -
R00502: UTP:alpha-D-galactose-1-phosphate uridylyltransferase | Uridine triphosphate + alpha-D-Galactose 1-phosphate ⇌ Diphosphate, Pyrophosphate + UDP-alpha-D-galactose + H+, proton | chloroplast | 2.7.7.10, 2.7.7.64 | - | -
R00959: alpha-D-Glucose 1-phosphate 1,6-phosphomutase | 2 H+, proton + Glucose 1-phosphate ⇌ alpha-D-Glucose 6-phosphate | chloroplast | 5.4.2.2 | ATTsu_0_5G50800 | -
R00801: sucrose glucohydrolase | H2O, water + Sucrose → Glucose + D-Fructose | chloroplast | 3.2.1.10, 3.2.1.20, 3.2.1.26, 3.2.1.48 | - | -